TCA Cycle in Wigglesworthia glossinidia endosymbiont of Glossina brevipalpis
Subsystem of Wigglesworthia_glossinidia_endosymbiont_of_Glossina_brevipalpis_SEED_model (yw595/SEED), a genome-scale metabolic model of Wigglesworthia glossinidia endosymbiont of Glossina brevipalpis. It holds 8 reactions and 11 genes.

1. (S)-Malate hydro-lyase (rxn00799), EC 4.2.1.2
   L-Malate <-> H2O + Fumarate  (cytosol)
   Genes: peg.339

2. Succinate:(acceptor) oxidoreductase (rxn00288), EC 1.3.99.1
   FAD + Succinate <-> Fumarate + FADH2  (cytosol)
   Genes: peg.418 and peg.419 and peg.420 and peg.421

3. Succinate:CoA ligase (ADP-forming) (rxn00285), EC 6.2.1.5
   ATP + CoA + Succinate <-> ADP + Phosphate + Succinyl-CoA  (cytosol)
   Genes: peg.414 and peg.415

4. succinyl-CoA:enzyme N6-(dihydrolipoyl)lysine S-succinyltransferase (rxn01872), EC 2.3.1.61
   Succinyl-CoA + Dihydrolipoamide <-> CoA + S-Succinyldihydrolipoamide  (cytosol)
   Genes: peg.416

5. 3-Carboxy-1-hydroxypropyl-ThPP:lipoamde (rxn02376), EC 1.2.4.2
   Lipoamide + 3-Carboxy-1-hydroxypropyl-ThPP <-> TPP + S-Succinyldihydrolipoamide  (cytosol)
   Genes: peg.417

6. 2-Oxoglutarate:Thiamin diphosphate 2-oxidoreductase(decarboxylating (rxn00441), EC 1.2.4.2
   2-Oxoglutarate + TPP + H+ -> CO2 + 3-Carboxy-1-hydroxypropyl-ThPP  (cytosol)
   Genes: peg.417

7. Dihydrolipoamide:NAD+ oxidoreductase (rxn01241), EC 1.8.1.4
   NAD + Dihydrolipoamide <-> NADH + H+ + Lipoamide  (cytosol)
   Genes: peg.319

8. (S)-Malate:(acceptor) oxidoreductase (rxn00935), EC 1.1.99.16
   FAD + L-Malate <-> Oxaloacetate + FADH2  (cytosol)
   Genes: peg.602

Genes: peg.339, peg.414, peg.415, peg.319, peg.418, peg.419, peg.420, peg.421, peg.602, peg.416, peg.417